One subsystem of Mada106 (Talon-Jost/SynCom), a genome-scale metabolic model of an organism or community that the file does not name: 13 reactions and 2 genes.

- Phosphate + Adenosine <-> Adenine + Ribose 1-phosphate in the cytosol. Adenosine:phosphate alpha-D-ribosyltransferase (EC 2.4.2.1), encoded by gnl_DSMZ_unitig_0_quiver_consensus_2342958_2343749.
- PRPP + Adenine -> PPi + H+ + AMP in the cytosol. AMP:diphosphate phospho-D-ribosyltransferase (EC 2.4.2.8), no gene assigned.
- Phosphate + Deoxyadenosine <-> Adenine + deoxyribose-1-phosphate in the cytosol. Deoxyadenosine:orthophosphate ribosyltransferase (EC 2.4.2.1), encoded by gnl_DSMZ_unitig_0_quiver_consensus_2342958_2343749.
- Phosphate + Deoxyguanosine <-> Guanine + deoxyribose-1-phosphate in the cytosol. Deoxyguanosine:orthophosphate ribosyltransferase (EC 2.4.2.2, 2.4.2.4), encoded by gnl_DSMZ_unitig_0_quiver_consensus_2342958_2343749 or gnl_DSMZ_unitig_0_quiver_consensus_2350440_2349277.
- PRPP + Guanine -> PPi + H+ + GMP in the cytosol. GMP:diphosphate 5-phospho-alpha-D-ribosyltransferase (EC 2.4.2.8), no gene assigned.
- Phosphate + Guanosine <-> Ribose 1-phosphate + Guanine in the cytosol. guanosine:phosphate alpha-D-ribosyltransferase (EC 2.4.2.1), encoded by gnl_DSMZ_unitig_0_quiver_consensus_2342958_2343749.
- Phosphate + Inosine <-> Ribose 1-phosphate + HYXN in the cytosol. inosine:phosphate alpha-D-ribosyltransferase (EC 2.4.2.1), encoded by gnl_DSMZ_unitig_0_quiver_consensus_2342958_2343749.
- Phosphate + Deoxyinosine <-> HYXN + deoxyribose-1-phosphate in the cytosol. Deoxyinosine:orthophosphate ribosyltransferase (EC 2.4.2.2, 2.4.2.4), encoded by gnl_DSMZ_unitig_0_quiver_consensus_2342958_2343749 or gnl_DSMZ_unitig_0_quiver_consensus_2350440_2349277.
- Phosphate + Deoxyuridine <-> Uracil + deoxyribose-1-phosphate in the cytosol. deoxyuridine:orthophosphate 2-deoxy-D-ribosyltransferase (EC 2.4.2.2, 2.4.2.4), encoded by gnl_DSMZ_unitig_0_quiver_consensus_2342958_2343749 or gnl_DSMZ_unitig_0_quiver_consensus_2350440_2349277.
- Phosphate + Nebularine <-> Ribose 1-phosphate + Purine in the cytosol. purine-nucleoside:phosphate ribosyltransferase (EC 2.4.2.1), encoded by gnl_DSMZ_unitig_0_quiver_consensus_2342958_2343749.
- Phosphate + N-Ribosylnicotinamide -> H+ + Ribose 1-phosphate + Nicotinamide in the cytosol. N-Ribosylnicotinamide:orthophosphate ribosyltransferase (EC 2.4.2.1), encoded by gnl_DSMZ_unitig_0_quiver_consensus_2342958_2343749.
- Phosphate + Nicotinate D-ribonucleoside -> H+ + Ribose 1-phosphate + Niacin in the cytosol. Nicotinate D-ribonucleoside:orthophosphate ribosyltransferase (EC 2.4.2.1), encoded by gnl_DSMZ_unitig_0_quiver_consensus_2342958_2343749.
- Phosphate + Xanthosine -> Ribose 1-phosphate + XAN in the cytosol. Xanthosine:orthophosphate ribosyltransferase (EC 2.4.2.1), encoded by gnl_DSMZ_unitig_0_quiver_consensus_2342958_2343749.

Subsystem: adenine and adenosine salvage I